Metabolic pathways - Paraburkholderia phytofirmans OLGA172 (part 6 of 10)
KEGG pathway buz01100
Organism: Paraburkholderia phytofirmans OLGA172 (Prokaryotes > Bacteria > Betaproteobacteria > Paraburkholderia)
Derived from the reference map by orthology, which does not show that the pathway is active here.

## Purine degradation, xanthine => urea (module M00546, partly present)
1) Xanthine <=> Urate. Reaction R02103 (AYM40_02750, AYM40_15310, AYM40_02755, AYM40_15315), as in step 7 of module M00958.
2) Urate <=> 5-Hydroxyisourate. Reaction R02106 or R09514. No gene is listed for this step.
3) 5-Hydroxyisourate <=> 5-Hydroxy-2-oxo-4-ureido-2,5-dihydro-1H-imidazole-5-carboxylate. 5-Hydroxyisourate + H2O <=> 5-Hydroxy-2-oxo-4-ureido-2,5-dihydro-1H-imidazole-5-carboxylate (R06601, EC 3.5.2.17). Catalysed by 5-hydroxyisourate hydrolase: AYM40_08775.
4) 5-Hydroxy-2-oxo-4-ureido-2,5-dihydro-1H-imidazole-5-carboxylate <=> (S)-Allantoin. 5-Hydroxy-2-oxo-4-ureido-2,5-dihydro-1H-imidazole-5-carboxylate <=> (S)-Allantoin + CO2 (R06604, EC 4.1.1.97). Catalysed by 2-oxo-4-hydroxy-4-carboxy-5-ureidoimidazoline decarboxylase: AYM40_08745.
5) (S)-Allantoin <=> Allantoate. (S)-Allantoin + H2O <=> Allantoate (R02425, EC 3.5.2.5). Catalysed by allantoinase: AYM40_08740.
6) Allantoate <=> Urea. Allantoate + H2O <=> (S)-Ureidoglycolate + Urea (R02422, EC 3.5.3.4). Catalysed by allantoicase: AYM40_08750, AYM40_17650.

## Assimilatory sulfate reduction, sulfate => H2S (module M00176, partly present)
1) Sulfate <=> Adenylyl sulfate. ATP + Sulfate <=> Diphosphate + Adenylyl sulfate (R00529, EC 2.7.7.4). Catalysed by sulfate adenylyltransferase subunit 1: AYM40_03665; sulfate adenylyltransferase subunit 2: AYM40_03660.
2) Adenylyl sulfate <=> 3'-Phosphoadenylyl sulfate. ATP + Adenylyl sulfate <=> ADP + 3'-Phosphoadenylyl sulfate (R00509, EC 2.7.1.25). Catalysed by adenylylsulfate kinase: AYM40_03015, AYM40_11535.
3) 3'-Phosphoadenylyl sulfate <=> Sulfite. Thioredoxin + 3'-Phosphoadenylyl sulfate <=> Thioredoxin disulfide + Sulfite + Adenosine 3',5'-bisphosphate (R02021, EC 1.8.4.8). Catalysed by phosphoadenosine phosphosulfate reductase: AYM40_03655.
4) Sulfite <=> Hydrogen sulfide. Hydrogen sulfide + 3 NADP+ + 3 H2O <=> Sulfite + 3 NADPH + 3 H+ (R00858, EC 1.8.1.2). Catalysed by sulfite reductase (NADPH) hemoprotein beta-component: AYM40_03645.

## Ketone body biosynthesis, acetyl-CoA => acetoacetate/3-hydroxybutyrate/acetone (module M00088, partly present)
1) Acetyl-CoA <=> Acetoacetyl-CoA. Reaction R00238 (AYM40_01020, AYM40_08250, AYM40_10975, AYM40_11310, AYM40_11335, AYM40_23215, AYM40_23240, AYM40_26340, AYM40_26580, AYM40_27610, AYM40_31690, AYM40_02035, AYM40_08615), as in step 28 of module M00087.
2) Acetoacetyl-CoA + Acetyl-CoA <=> (S)-3-Hydroxy-3-methylglutaryl-CoA. Reaction R01978. No gene is listed for this step.
3) (S)-3-Hydroxy-3-methylglutaryl-CoA <=> Acetoacetate + Acetyl-CoA. Reaction R01360 (AYM40_00920, AYM40_02810, AYM40_21530, AYM40_28710, AYM40_32705), as in step 8 of module M00036.
4) Acetoacetate <=> (R)-3-Hydroxybutanoate. (R)-3-Hydroxybutanoate + NAD+ <=> Acetoacetate + NADH + H+ (R01361, EC 1.1.1.30). Catalysed by 3-hydroxybutyrate dehydrogenase: AYM40_05450, AYM40_23015, AYM40_28030.
5) From the product of step 3: Acetoacetate <=> Acetone. Acetoacetate <=> Acetone + CO2 (R01366, EC 4.1.1.4). Catalysed by acetoacetate decarboxylase: AYM40_23020, AYM40_28035.

## Hydroxyproline degradation, trans-4-hydroxy-L-proline => 2-oxoglutarate (module M00948, partly present)
1) Hydroxyproline <=> cis-4-Hydroxy-D-proline (R03296, EC 5.1.1.8). Catalysed by 4-hydroxyproline epimerase: AYM40_30990.
2) cis-4-Hydroxy-D-proline <=> 1-Pyrroline-4-hydroxy-2-carboxylate. cis-4-Hydroxy-D-proline + Acceptor <=> 1-Pyrroline-4-hydroxy-2-carboxylate + Reduced acceptor (R11428, EC 1.5.99.-). Catalysed by D-hydroxyproline dehydrogenase subunit beta: AYM40_30985; D-hydroxyproline dehydrogenase subunit alpha: AYM40_30975.
3) 1-Pyrroline-4-hydroxy-2-carboxylate <=> 2,5-Dioxopentanoate. 1-Pyrroline-4-hydroxy-2-carboxylate + H2O <=> 2,5-Dioxopentanoate + Ammonia (R02280, EC 3.5.4.22). Catalysed by 1-pyrroline-4-hydroxy-2-carboxylate deaminase: AYM40_30995.
4) 2,5-Dioxopentanoate <=> 2-Oxoglutarate. 2,5-Dioxopentanoate + NADP+ + H2O <=> 2-Oxoglutarate + NADPH + H+ (R00264, EC 1.2.1.26, 1.2.1.3). Catalysed by aldehyde dehydrogenase (NAD+): AYM40_04090, AYM40_06095, AYM40_29080, AYM40_32075, AYM40_33370; 2,5-dioxopentanoate dehydrogenase: AYM40_24430.

## Methionine degradation (module M00035, partly present)
1) L-Methionine <=> S-Adenosyl-L-methionine. Orthophosphate + Diphosphate + S-Adenosyl-L-methionine <=> ATP + L-Methionine + H2O (R00177, EC 2.5.1.6). Catalysed by S-adenosylmethionine synthetase: AYM40_00510.
2) S-Adenosyl-L-methionine <=> S-Adenosyl-L-homocysteine. S-Adenosyl-L-methionine + DNA cytosine <=> S-Adenosyl-L-homocysteine + 5-Methylcytosine in DNA (R04858, EC 2.1.1.37). Catalysed by DNA (cytosine-5)-methyltransferase 1: AYM40_04275, AYM40_06540, AYM40_09820, AYM40_21640, AYM40_29160.
3) S-Adenosyl-L-homocysteine <=> L-Homocysteine. S-Adenosyl-L-homocysteine + H2O <=> Adenosine + L-Homocysteine (R00192, EC 3.13.2.1). Catalysed by adenosylhomocysteinase: AYM40_19395.
4) L-Serine + L-Homocysteine <=> L-Cystathionine. Reaction R01290. No gene is listed for this step.

## Polyamine biosynthesis, arginine => agmatine => putrescine => spermidine (module M00133, partly present)
1) L-Arginine <=> Agmatine. L-Arginine <=> Agmatine + CO2 (R00566, EC 4.1.1.19). Catalysed by arginine decarboxylase: AYM40_03880.
2) Agmatine <=> Putrescine. Agmatine + H2O <=> Putrescine + Urea (R01157, EC 3.5.3.11). Catalysed by agmatinase: AYM40_28835.
3) New starting compound: S-Adenosyl-L-methionine <=> S-Adenosylmethioninamine. Reaction R00178. No gene is listed for this step.
4) S-Adenosylmethioninamine + Putrescine <=> Spermidine. S-Adenosylmethioninamine + Putrescine <=> 5'-Methylthioadenosine + Spermidine (R01920, EC 2.5.1.16). Catalysed by spermidine synthase: AYM40_17675.

## GABA biosynthesis, prokaryotes, putrescine => GABA (module M00136, partly present)
1) Putrescine <=> gamma-L-Glutamylputrescine. Reaction R07414. No gene is listed for this step.
2) gamma-L-Glutamylputrescine <=> gamma-Glutamyl-gamma-aminobutyraldehyde. gamma-L-Glutamylputrescine + H2O + Oxygen <=> gamma-Glutamyl-gamma-aminobutyraldehyde + Ammonia + Hydrogen peroxide (R07415, EC 1.4.3.-). Catalysed by gamma-glutamylputrescine oxidase: AYM40_27925, AYM40_28895, AYM40_30925.
3) gamma-Glutamyl-gamma-aminobutyraldehyde <=> 4-(L-gamma-Glutamylamino)butanoate. gamma-Glutamyl-gamma-aminobutyraldehyde + NAD+ + H2O <=> 4-(L-gamma-Glutamylamino)butanoate + NADH + H+ (R07417, EC 1.2.1.99). Catalysed by 4-(gamma-glutamylamino)butanal dehydrogenase: AYM40_28840. Alternatively: gamma-Glutamyl-gamma-aminobutyraldehyde + NADP+ + H2O <=> 4-(L-gamma-Glutamylamino)butanoate + NADPH + H+ (R07418, EC 1.2.1.99). Catalysed by 4-(gamma-glutamylamino)butanal dehydrogenase: AYM40_28840.
4) 4-(L-gamma-Glutamylamino)butanoate <=> 4-Aminobutanoate. Reaction R07419. No gene is listed for this step.

## C1-unit interconversion, prokaryotes (module M00140, partly present)
1) Tetrahydrofolate <=> 5,10-Methylenetetrahydrofolate. Reaction R00945 (glyA), as in step 4 of module M00975.
2) 5,10-Methylenetetrahydrofolate <=> 5,10-Methenyltetrahydrofolate. 5,10-Methylenetetrahydrofolate + NADP+ <=> 5,10-Methenyltetrahydrofolate + NADPH (R01220, EC 1.5.1.5). Catalysed by methylenetetrahydrofolate dehydrogenase (NADP+) / methenyltetrahydrofolate cyclohydrolase: AYM40_13455.
3) 5,10-Methenyltetrahydrofolate <=> 10-Formyltetrahydrofolate. 5,10-Methenyltetrahydrofolate + H2O <=> 10-Formyltetrahydrofolate + H+ (R01655, EC 3.5.4.9). Catalysed by methylenetetrahydrofolate dehydrogenase (NADP+) / methenyltetrahydrofolate cyclohydrolase: AYM40_13455.
4) 10-Formyltetrahydrofolate <=> Tetrahydrofolate. Reaction R00943. No gene is listed for this step.

## Isoleucine biosynthesis, pyruvate => 2-oxobutanoate (module M00535, partly present)
1) Pyruvate <=> (R)-2-Methylmalate. Reaction R07399. No gene is listed for this step.
2) (R)-2-Methylmalate <=> 2-Methylmaleate. (R)-2-Methylmalate <=> 2-Methylmaleate + H2O (R03896, EC 4.2.1.35). Catalysed by 3-isopropylmalate/(R)-2-methylmalate dehydratase large subunit: AYM40_21545, AYM40_22120, AYM40_30685; 3-isopropylmalate/(R)-2-methylmalate dehydratase small subunit: AYM40_21540, AYM40_22130, AYM40_32695.
3) 2-Methylmaleate <=> D-erythro-3-Methylmalate. 2-Methylmaleate + H2O <=> D-erythro-3-Methylmalate (R03898, EC 4.2.1.35). Catalysed by 3-isopropylmalate/(R)-2-methylmalate dehydratase large subunit: AYM40_21545, AYM40_22120, AYM40_30685; 3-isopropylmalate/(R)-2-methylmalate dehydratase small subunit: AYM40_21540, AYM40_22130, AYM40_32695.
4) D-erythro-3-Methylmalate <=> 2-Oxobutanoate. 2-Oxobutanoate + CO2 + NADH + H+ <=> D-erythro-3-Methylmalate + NAD+ (R00994, EC 1.1.1.85). Catalysed by 3-isopropylmalate dehydrogenase: AYM40_22135.

## Und-P-alpha-L-Ara4N biosynthesis, UDP-Glc => UDP-L-Ara4FN => Und-P-alpha-L-Ara4N (module M00761, partly present)
1) UDP-glucose <=> UDP-glucuronate. UDP-glucose + H2O + 2 NAD+ <=> UDP-glucuronate + 2 NADH + 2 H+ (R00286, EC 1.1.1.22). Catalysed by UDPglucose 6-dehydrogenase: AYM40_10845, AYM40_15110.
2) UDP-glucuronate <=> UDP-L-Ara4O. Reaction R07658. No gene is listed for this step.
3) UDP-L-Ara4O <=> UDP-L-Ara4N. Reaction R07659. No gene is listed for this step.
4) UDP-L-Ara4N <=> UDP-L-Ara4FN. Reaction R07660. No gene is listed for this step.
5) UDP-L-Ara4FN <=> Undecaprenyl phosphate alpha-L-Ara4FN. UDP-L-Ara4FN + di-trans,poly-cis-Undecaprenyl phosphate <=> Undecaprenyl phosphate alpha-L-Ara4FN + UDP (R07661, EC 2.4.2.53). Catalysed by undecaprenyl-phosphate 4-deoxy-4-formamido-L-arabinose transferase: AYM40_09435.
6) Undecaprenyl phosphate alpha-L-Ara4FN <=> Undecaprenyl phosphate alpha-L-Ara4N. Undecaprenyl phosphate alpha-L-Ara4FN + H2O <=> Undecaprenyl phosphate alpha-L-Ara4N + Formate (R07662, EC 3.5.1.-). Catalysed by undecaprenyl phosphate-alpha-L-ara4FN deformylase: AYM40_09420.

## Assimilatory nitrate reduction, nitrate => ammonia (module M00531, partly present)
1) Nitrate <=> Nitrite. Nitrite + Acceptor + H2O <=> Nitrate + Reduced acceptor (R00798, EC 1.7.99.-). Catalysed by assimilatory nitrate reductase catalytic subunit: AYM40_24730.
2) Nitrite <=> Ammonia. Ammonia + 3 NAD+ + 2 H2O <=> Nitrite + 3 NADH + 3 H+ (R00787, EC 1.7.1.15, 1.7.1.4). Catalysed by nitrite reductase (NADH) large subunit: AYM40_10735; nitrite reductase (NADH) small subunit: AYM40_24720; nitrite reductase [NAD(P)H] large subunit: AYM40_24725. Alternatively: Ammonia + 3 NADP+ + 2 H2O <=> Nitrite + 3 NADPH + 3 H+ (R00789, EC 1.7.1.4). Catalysed by nitrite reductase [NAD(P)H] large subunit: AYM40_24725.

## Galacturonate degradation, bacteria, galacturonate => pyruvate + glyceraldehyde-3P (module M00631, partly present)
1) D-Galacturonate <=> D-Tagaturonate. Reaction R01983. No gene is listed for this step.
2) D-Tagaturonate <=> D-Altronate. Reaction R02555. No gene is listed for this step.
3) D-Altronate <=> 2-Dehydro-3-deoxy-D-gluconate. D-Altronate <=> 2-Dehydro-3-deoxy-D-gluconate + H2O (R01540, EC 4.2.1.7). Catalysed by altronate dehydratase small subunit: AYM40_21850; altronate dehydratase large subunit: AYM40_21855.
4) 2-Dehydro-3-deoxy-D-gluconate <=> 2-Dehydro-3-deoxy-6-phospho-D-gluconate. ATP + 2-Dehydro-3-deoxy-D-gluconate <=> ADP + 2-Dehydro-3-deoxy-6-phospho-D-gluconate (R01541, EC 2.7.1.45). Catalysed by 2-dehydro-3-deoxygluconokinase: AYM40_08975.
5) 2-Dehydro-3-deoxy-6-phospho-D-gluconate <=> Pyruvate + D-Glyceraldehyde 3-phosphate. Reaction R05605 (AYM40_17575), as in step 4 of module M00008.

## Thiamine salvage pathway, HMP/HET => TMP (module M00899, partly present)
1) 5-(2-Hydroxyethyl)-4-methylthiazole <=> 4-Methyl-5-(2-phosphooxyethyl)thiazole. Reaction R04448. No gene is listed for this step.
2) New starting compound: 4-Amino-5-hydroxymethyl-2-methylpyrimidine <=> 4-Amino-2-methyl-5-(phosphooxymethyl)pyrimidine. ATP + 4-Amino-5-hydroxymethyl-2-methylpyrimidine <=> ADP + 4-Amino-2-methyl-5-(phosphooxymethyl)pyrimidine (R03471, EC 2.7.1.49). Catalysed by hydroxymethylpyrimidine/phosphomethylpyrimidine kinase: AYM40_03020, AYM40_12835.
3) 4-Amino-2-methyl-5-(phosphooxymethyl)pyrimidine <=> 4-Amino-5-hydroxymethyl-2-methylpyrimidine diphosphate. Reaction R04509 (AYM40_03020, AYM40_12835), as in step 7 of module M00895.
4) 4-Amino-5-hydroxymethyl-2-methylpyrimidine diphosphate + 4-Methyl-5-(2-phosphooxyethyl)thiazole <=> Thiamin monophosphate. 4-Amino-5-hydroxymethyl-2-methylpyrimidine diphosphate + 4-Methyl-5-(2-phosphooxyethyl)thiazole <=> Diphosphate + Thiamin monophosphate (R03223, EC 2.5.1.3). Catalysed by thiamine-phosphate pyrophosphorylase: AYM40_18650.

## C10-C20 isoprenoid biosynthesis, bacteria (module M00364, partly present)
1) Dimethylallyl diphosphate + Isopentenyl diphosphate <=> Geranyl diphosphate. Dimethylallyl diphosphate + Isopentenyl diphosphate <=> Diphosphate + Geranyl diphosphate (R01658, EC 2.5.1.1). Catalysed by farnesyl diphosphate synthase: AYM40_22450.
2) Geranyl diphosphate + Isopentenyl diphosphate <=> trans,trans-Farnesyl diphosphate. Geranyl diphosphate + Isopentenyl diphosphate <=> Diphosphate + trans,trans-Farnesyl diphosphate (R02003, EC 2.5.1.10). Catalysed by farnesyl diphosphate synthase: AYM40_22450.
3) trans,trans-Farnesyl diphosphate + Isopentenyl diphosphate <=> Geranylgeranyl diphosphate. Reaction R02061. No gene is listed for this step.

## GABA biosynthesis, eukaryotes, putrescine => GABA (module M00135, partly present)
1) Putrescine <=> N-Acetylputrescine. Reaction R01156. No gene is listed for this step.
2) N-Acetylputrescine <=> N4-Acetylaminobutanal. N-Acetylputrescine + H2O + Oxygen <=> N4-Acetylaminobutanal + Ammonia + Hydrogen peroxide (R04025, EC 1.4.3.4). Catalysed by monoamine oxidase: AYM40_27115.
3) N4-Acetylaminobutanal <=> 4-Acetamidobutanoate. N4-Acetylaminobutanal + NAD+ + H2O <=> 4-Acetamidobutanoate + NADH + H+ (R05050, EC 1.2.1.3). Catalysed by aldehyde dehydrogenase (NAD+): AYM40_04090, AYM40_06095, AYM40_29080, AYM40_32075, AYM40_33370.
4) 4-Acetamidobutanoate <=> 4-Aminobutanoate. Reaction R01987. No gene is listed for this step.

## Galactose degradation, Leloir pathway, galactose => alpha-D-glucose-1P (module M00632, partly present)
1) D-Galactose <=> alpha-D-Galactose (R10619, EC 5.1.3.3). Catalysed by aldose 1-epimerase: AYM40_17730.
2) alpha-D-Galactose <=> alpha-D-Galactose 1-phosphate. Reaction R01092. No gene is listed for this step.
3) alpha-D-Galactose 1-phosphate + UDP-glucose <=> UDP-alpha-D-galactose + D-Glucose 1-phosphate. Reaction R00955. No gene is listed for this step.
4) UDP-alpha-D-galactose <=> UDP-glucose. UDP-glucose <=> UDP-alpha-D-galactose (R00291, EC 5.1.3.2). Catalysed by UDP-glucose 4-epimerase: AYM40_03480.

## Glycogen degradation, glycogen => glucose-6P (module M00855, partly present)
1) Starch <=> D-Glucose 1-phosphate. Starch + Orthophosphate <=> Amylose + D-Glucose 1-phosphate (R02111, EC 2.4.1.1). Catalysed by glycogen phosphorylase: AYM40_31390; 4-alpha-glucanotransferase: AYM40_22250.
2) D-Glucose 1-phosphate <=> D-Glucose 6-phosphate (R08639, EC 5.4.2.2). Catalysed by phosphoglucomutase: AYM40_28455; phosphomannomutase / phosphoglucomutase: AYM40_03500.

## D-Arginine racemization, D-arginine => L-arginine (module M00947, partly present)
1) D-Arginine <=> 5-Guanidino-2-oxopentanoate. Reaction R11018. No gene is listed for this step.
2) 5-Guanidino-2-oxopentanoate <=> L-Arginine. 5-Guanidino-2-oxopentanoate + NADH + H+ + Ammonia <=> L-Arginine + NAD+ + H2O (R11031, EC 1.4.1.25). Catalysed by L-arginine dehydrogenase: AYM40_32340. Alternatively: 5-Guanidino-2-oxopentanoate + NADPH + H+ + Ammonia <=> L-Arginine + NADP+ + H2O (R11032, EC 1.4.1.25). Catalysed by L-arginine dehydrogenase: AYM40_32340.

## Dimethylsulfoniopropionate (DMSP) degradation, demethylation pathway, DMSP => methanethiol (module M00990, partly present)
1) S,S-Dimethyl-beta-propiothetin <=> 3-(Methylthio)propanoate. Reaction R10333. No gene is listed for this step.
2) 3-(Methylthio)propanoate <=> 3-(Methylthio)propanoyl-CoA. ATP + 3-(Methylthio)propanoate + CoA <=> AMP + Diphosphate + 3-(Methylthio)propanoyl-CoA (R10820, EC 6.2.1.44). Catalysed by 3-(methylthio)propionyl---CoA ligase: AYM40_10985, AYM40_22575, AYM40_23265.
3) 3-(Methylthio)propanoyl-CoA <=> 3-(Methylthio)acryloyl-CoA. 3-(Methylthio)propanoyl-CoA + Acceptor <=> 3-(Methylthio)acryloyl-CoA + Reduced acceptor (R11130, EC 1.3.99.41). Catalysed by 3-(methylsulfanyl)propanoyl-CoA dehydrogenase: AYM40_02025, AYM40_07030, AYM40_08285, AYM40_15040.
4) 3-(Methylthio)acryloyl-CoA <=> Methanethiol + Acetaldehyde. Reaction R10936. No gene is listed for this step.

## Further reactions
- 3-Oxopropanoate <=> 3-Hydroxypropanoate. 3-Hydroxypropanoate + NADP+ <=> 3-Oxopropanoate + NADPH + H+ (R09289, EC 1.1.1.-). Catalysed by 3-hydroxypropanoate dehydrogenase: AYM40_24170, AYM40_35310; 3-hydroxy acid dehydrogenase / malonic semialdehyde reductase: AYM40_02615.
- 3-Hydroxypropionyl-CoA <=> Propenoyl-CoA. 3-Hydroxypropionyl-CoA <=> Propenoyl-CoA + H2O (R03045, EC 4.2.1.17). Catalysed by enoyl-CoA hydratase: AYM40_18225.
- (R)-Methylmalonyl-CoA <=> Succinyl-CoA (R00833, EC 5.4.99.2). Catalysed by methylmalonyl-CoA mutase: AYM40_25340.
- trans,trans-Farnesyl diphosphate <=> Presqualene diphosphate. 2 trans,trans-Farnesyl diphosphate <=> Diphosphate + Presqualene diphosphate (R00702, EC 2.5.1.21). Catalysed by farnesyl-diphosphate farnesyltransferase: AYM40_22630.
- Presqualene diphosphate <=> Squalene. Presqualene diphosphate + NADPH + H+ <=> Diphosphate + Squalene + NADP+ (R02872, EC 2.5.1.21). Catalysed by farnesyl-diphosphate farnesyltransferase: AYM40_22630.
- 3-Oxo-OPC8-CoA <=> OPC6-CoA. OPC6-CoA + Acetyl-CoA <=> CoA + 3-Oxo-OPC8-CoA (R07891, EC 2.3.1.16). Catalysed by acetyl-CoA acyltransferase: AYM40_02035, AYM40_08615.
- 3-Oxo-OPC6-CoA <=> OPC4-CoA. OPC4-CoA + Acetyl-CoA <=> CoA + 3-Oxo-OPC6-CoA (R07895, EC 2.3.1.16). Catalysed by acetyl-CoA acyltransferase: AYM40_02035, AYM40_08615.
- 3-Oxo-OPC4-CoA <=> (+)-7-Isojasmonic acid CoA. (+)-7-Isojasmonic acid CoA + Acetyl-CoA <=> CoA + 3-Oxo-OPC4-CoA (R07899, EC 2.3.1.16). Catalysed by acetyl-CoA acyltransferase: AYM40_02035, AYM40_08615.
- Acetoacetyl-CoA <=> (R)-3-Hydroxybutanoyl-CoA. (R)-3-Hydroxybutanoyl-CoA + NADP+ <=> Acetoacetyl-CoA + NADPH + H+ (R01977, EC 1.1.1.36). Catalysed by acetoacetyl-CoA reductase: AYM40_10190, AYM40_11330, AYM40_21615, AYM40_25325, AYM40_27545, AYM40_30620, AYM40_30710, AYM40_36530.
- (R)-3-Hydroxybutanoyl-CoA <=> Crotonoyl-CoA. (R)-3-Hydroxybutanoyl-CoA <=> Crotonoyl-CoA + H2O (R03027, EC 4.2.1.55). Catalysed by 3-hydroxybutyryl-CoA dehydratase: AYM40_05770, AYM40_05775.
- 2-Oxoglutarate <=> L-Glutamate. L-Glutamate + NADP+ + H2O <=> 2-Oxoglutarate + Ammonia + NADPH + H+ (R00248, EC 1.4.1.13, 1.4.1.3). Catalysed by glutamate dehydrogenase (NAD(P)+): AYM40_17535; glutamate synthase (NADPH) large chain: AYM40_18680; glutamate synthase (NADPH) small chain: gltD (AYM40_18675).
- D-Erythrose 4-phosphate + Glycerone phosphate <=> Sedoheptulose 1,7-bisphosphate. Sedoheptulose 1,7-bisphosphate <=> Glycerone phosphate + D-Erythrose 4-phosphate (R01829, EC 4.1.2.13). Catalysed by fructose-bisphosphate aldolase, class I: AYM40_34540; fructose-bisphosphate aldolase, class II: AYM40_17030.
- 5'-Methylthioadenosine <=> 5-Methylthio-D-ribose. 5'-Methylthioadenosine + H2O <=> Adenine + 5-Methylthio-D-ribose (R01401, EC 3.2.2.9). Catalysed by adenosylhomocysteine nucleosidase: AYM40_14115.
- 5'-Methylthioadenosine <=> S-Methyl-5-thio-D-ribose 1-phosphate. 5'-Methylthioadenosine + Orthophosphate <=> Adenine + S-Methyl-5-thio-D-ribose 1-phosphate (R01402, EC 2.4.2.28). Catalysed by purine-nucleoside/S-methyl-5'-thioadenosine phosphorylase / adenosine deaminase: AYM40_11345.
- 4-Methylthio-2-oxobutanoic acid <=> L-Methionine. 4-Methylthio-2-oxobutanoic acid + L-Glutamate <=> L-Methionine + 2-Oxoglutarate (R07396, EC 2.6.1.57). Catalysed by aromatic-amino-acid transaminase: AYM40_05460, AYM40_27240.
- Geranylgeranyl diphosphate <=> Prephytoene diphosphate. 2 Geranylgeranyl diphosphate <=> Diphosphate + Prephytoene diphosphate (R02065, EC 2.5.1.32). Catalysed by 15-cis-phytoene synthase: AYM40_11165.
- Prephytoene diphosphate <=> 15-cis-Phytoene. Prephytoene diphosphate <=> Diphosphate + 15-cis-Phytoene (R04218, EC 2.5.1.32). Catalysed by 15-cis-phytoene synthase: AYM40_11165.
- trans-Anhydromevalonate 5-phosphate <=> Isopentenyl phosphate. trans-Anhydromevalonate 5-phosphate <=> Isopentenyl phosphate + CO2 (R12895, EC 4.1.1.126). Catalysed by flavin prenyltransferase: AYM40_18405.
- 5-Methylphenazine-1-carboxylate <=> Pyocyanine. 5-Methylphenazine-1-carboxylate + NADH + Oxygen <=> Pyocyanine + NAD+ + CO2 + H2O (R11346, EC 1.14.13.218). Catalysed by 5-methylphenazine-1-carboxylate 1-monooxygenase: AYM40_21510.
- 5-Oxopentanoate <=> Glutarate. 5-Oxopentanoate + NAD+ + H2O <=> Glutarate + NADH + H+ (R02401, EC 1.2.1.20). Catalysed by succinate-semialdehyde dehydrogenase / glutarate-semialdehyde dehydrogenase: AYM40_09200, gabD, AYM40_25015, AYM40_32375, AYM40_33630.
- (S)-2-Hydroxyglutarate <=> 2-Oxoglutarate. (S)-2-Hydroxyglutarate + Quinone <=> 2-Oxoglutarate + Hydroquinone (R12217, EC 1.1.5.13). Catalysed by (S)-2-hydroxyglutarate dehydrogenase: AYM40_06965, AYM40_26640.
- Glutarate <=> Glutaryl-CoA. Glutarate + Succinyl-CoA <=> Glutaryl-CoA + Succinate (R13035, EC 2.8.3.-). Catalysed by glutaryl-CoA transferase: AYM40_07410, AYM40_14275, AYM40_26175.
- Glutaryl-CoA <=> Crotonoyl-CoA. Glutaryl-CoA + Electron-transferring flavoprotein <=> Crotonoyl-CoA + Reduced electron-transferring flavoprotein + CO2 (R02488, EC 1.3.8.6). Catalysed by glutaryl-CoA dehydrogenase: AYM40_02675, AYM40_07415.
- D-Glycerate <=> 2-Phospho-D-glycerate. D-Glycerate + ATP <=> 2-Phospho-D-glycerate + ADP (R08572, EC 2.7.1.165). Catalysed by glycerate 2-kinase: AYM40_11135.
- Uridine <=> alpha-D-Ribose 1-phosphate. Uridine + Orthophosphate <=> Uracil + alpha-D-Ribose 1-phosphate (R01876, EC 2.4.2.2). Catalysed by purine/pyrimidine-nucleoside phosphorylase: AYM40_33580.
- Demethylmenaquinol <=> Menaquinol. Demethylmenaquinol + S-Adenosyl-L-methionine <=> Menaquinol + S-Adenosyl-L-homocysteine (R09736, EC 2.1.1.163). Catalysed by demethylmenaquinone methyltransferase / 2-methoxy-6-polyprenyl-1,4-benzoquinol methylase: AYM40_01970.
- D-Xylulose <=> D-Xylulose 5-phosphate. ATP + D-Xylulose <=> ADP + D-Xylulose 5-phosphate (R01639, EC 2.7.1.17). Catalysed by xylulokinase: AYM40_16865, AYM40_16930.
- p-Tolualdehyde <=> Toluate. p-Tolualdehyde + NADP+ + H2O <=> Toluate + NADPH + H+ (R05289, EC 1.2.1.28). Catalysed by benzaldehyde dehydrogenase (NAD): AYM40_28675.
- 2-Methylbenzaldehyde <=> o-Toluate. 2-Methylbenzaldehyde + NADP+ + H2O <=> o-Toluate + NADPH + H+ (R05663, EC 1.2.1.28). Catalysed by benzaldehyde dehydrogenase (NAD): AYM40_28675.
- 3-Methylbenzaldehyde <=> m-Methylbenzoate. 3-Methylbenzaldehyde + NADP+ + H2O <=> m-Methylbenzoate + NADPH + H+ (R05664, EC 1.2.1.28). Catalysed by benzaldehyde dehydrogenase (NAD): AYM40_28675.
- Coproporphyrin III <=> Fe-coproporphyrin III. Fe-coproporphyrin III + 2 H+ <=> Coproporphyrin III + Fe2+ (R11329, EC 4.99.1.9). Catalysed by protoporphyrin/coproporphyrin ferrochelatase: AYM40_02445.
- L-Galactose <=> L-Galactono-1,4-lactone. L-Galactose + NAD+ <=> L-Galactono-1,4-lactone + NADH + H+ (R07675, EC 1.1.1.122). Catalysed by D-threo-aldose 1-dehydrogenase: AYM40_21860, AYM40_26675.
- Pyruvate <=> L-Alanine. L-Alanine + 2-Oxoglutarate <=> Pyruvate + L-Glutamate (R00258, EC 2.6.1.2). Catalysed by alanine-synthesizing transaminase: AYM40_09460.
- N-Acetyl-L-citrulline <=> L-Citrulline. N-Acetyl-L-citrulline + H2O <=> Acetate + L-Citrulline (R09107, EC 3.5.1.16). Catalysed by acetylornithine deacetylase: AYM40_11210.
- Anthraniloyl-CoA <=> 2-Methylquinolin-4-ol. Anthraniloyl-CoA + 2 Malonyl-CoA <=> 2-Methylquinolin-4-ol + 3 CO2 + 3 CoA (R12049, EC 2.3.1.-). Catalysed by acyl carrier protein: AYM40_14690, AYM40_15400, AYM40_15405.
- Indoleglycerol phosphate <=> Indole. Indoleglycerol phosphate <=> Indole + D-Glyceraldehyde 3-phosphate (R02340, EC 4.2.1.20). Catalysed by tryptophan synthase alpha chain: AYM40_22170; tryptophan synthase beta chain: AYM40_22160.
- Acetate <=> Acetyl-CoA. ATP + Acetate + CoA <=> AMP + Diphosphate + Acetyl-CoA (R00235, EC 6.2.1.1). Catalysed by acetyl-CoA synthetase: AYM40_05675, AYM40_10310, AYM40_27855, AYM40_28435, AYM40_32775, AYM40_36710.
- L-Gulonate <=> L-Gulono-1,4-lactone. L-Gulono-1,4-lactone + H2O <=> L-Gulonate (R02933, EC 3.1.1.17). Catalysed by gluconolactonase: AYM40_23365.
- 5,10-Methylenetetrahydrofolate <=> 5-Methyltetrahydrofolate. 5-Methyltetrahydrofolate + NAD+ <=> 5,10-Methylenetetrahydrofolate + NADH + H+ (R07168, EC 1.5.1.54). Catalysed by methylenetetrahydrofolate reductase (NADH): AYM40_19385.
- Phosphoenolpyruvate <=> 3-Phosphonopyruvate (R00661, EC 5.4.2.9). Catalysed by phosphoenolpyruvate phosphomutase: AYM40_23410.
- 3-Phosphonopyruvate <=> Phosphonoacetaldehyde. 3-Phosphonopyruvate <=> Phosphonoacetaldehyde + CO2 (R04053, EC 4.1.1.82). Catalysed by phosphonopyruvate decarboxylase: AYM40_23415.
- Thiamin monophosphate <=> Thiamine. Thiamin monophosphate + H2O <=> Thiamine + Orthophosphate (R02135, EC 3.1.3.100). Catalysed by ribosome biogenesis GTPase / thiamine phosphate phosphatase: AYM40_14975.
- 2-trans,6-trans-Farnesal <=> Farnesoic acid. 2-trans,6-trans-Farnesal + NAD+ + H2O <=> Farnesoic acid + NADH + H+ (R08146, EC 1.2.1.3). Catalysed by aldehyde dehydrogenase (NAD+): AYM40_04090, AYM40_06095, AYM40_29080, AYM40_32075, AYM40_33370.
- Naphthalene <=> cis-1,2-Dihydronaphthalene-1,2-diol. Naphthalene + Oxygen + NADH + H+ <=> cis-1,2-Dihydronaphthalene-1,2-diol + NAD+ (R02968, EC 1.14.12.12). Catalysed by naphthalene 1,2-dioxygenase ferredoxin component: AYM40_33145; naphthalene 1,2-dioxygenase ferredoxin reductase component: AYM40_33160.
- Nicotinate <=> 6-Hydroxynicotinate. Nicotinate + H2O + 2 Ferricytochrome <=> 6-Hydroxynicotinate + 2 Ferrocytochrome + 2 H+ (R09473, EC 1.17.2.1). Catalysed by nicotinate dehydrogenase subunit A: AYM40_28665, AYM40_29655, AYM40_31815; nicotinate dehydrogenase subunit B: AYM40_28660, AYM40_29660, AYM40_31810.
- Maleic acid <=> Fumarate (R01087, EC 5.2.1.1). Catalysed by maleate isomerase: AYM40_05815, AYM40_21290, AYM40_32370.
- L-Threonine <=> 2-Oxobutanoate. L-Threonine <=> 2-Oxobutanoate + Ammonia (R00996, EC 4.3.1.19). Catalysed by threonine dehydratase: AYM40_01950, AYM40_09165, AYM40_11215, AYM40_32525.
- S-Adenosyl-L-homocysteine <=> S-Ribosyl-L-homocysteine. S-Adenosyl-L-homocysteine + H2O <=> S-Ribosyl-L-homocysteine + Adenine (R00194, EC 3.2.2.9). Catalysed by adenosylhomocysteine nucleosidase: AYM40_14115.
- 7,8-Dihydroneopterin 3'-triphosphate <=> 6-Pyruvoyltetrahydropterin. 7,8-Dihydroneopterin 3'-triphosphate <=> 6-Pyruvoyltetrahydropterin + Triphosphate (R04286, EC 4.2.3.12). Catalysed by 6-pyruvoyltetrahydropterin/6-carboxytetrahydropterin synthase: AYM40_00335.
- L-Serine <=> O-Acetyl-L-serine. L-Serine + Acetyl-CoA <=> O-Acetyl-L-serine + CoA (R00586, EC 2.3.1.30). Catalysed by serine O-acetyltransferase: AYM40_13040, AYM40_23405.
- Ammonia <=> L-Glutamine. ATP + L-Glutamate + Ammonia <=> ADP + Orthophosphate + L-Glutamine (R00253, EC 6.3.1.2). Catalysed by glutamine synthetase: AYM40_10665, AYM40_12400, glnA (AYM40_13505), AYM40_27915, AYM40_28860, AYM40_32480.
- (2R)-3-Sulfolactate <=> 3-Sulfopyruvate. (2R)-3-Sulfolactate + NAD+ <=> 3-Sulfopyruvate + NADH + H+ (R07136, EC 1.1.1.37). Catalysed by malate dehydrogenase: AYM40_22075.
- Propanoyl-CoA <=> Propenoyl-CoA. Electron-transferring flavoprotein + Propanoyl-CoA <=> Reduced electron-transferring flavoprotein + Propenoyl-CoA (R04432, EC 1.3.8.1). Catalysed by butyryl-CoA dehydrogenase: AYM40_01010.
- 3-Oxopropanoate <=> Acetyl-CoA. 3-Oxopropanoate + CoA + NAD+ <=> Acetyl-CoA + CO2 + NADH + H+ (R00705, EC 1.2.1.18, 1.2.1.27). Catalysed by malonate-semialdehyde dehydrogenase (acetylating) / methylmalonate-semialdehyde dehydrogenase: AYM40_20155, AYM40_23825, AYM40_27850.
- 3-Oxopropanoate <=> Acetyl-CoA. 3-Oxopropanoate + CoA + NADP+ <=> Acetyl-CoA + CO2 + NADPH + H+ (R00706, EC 1.2.1.18). Catalysed by malonate-semialdehyde dehydrogenase (acetylating) / methylmalonate-semialdehyde dehydrogenase: AYM40_20155, AYM40_23825, AYM40_27850.
- 2,3-Dihydroxy-p-cumate <=> 2-Hydroxy-3-carboxy-6-oxo-7-methylocta-2,4-dienoate. 2,3-Dihydroxy-p-cumate + Oxygen <=> 2-Hydroxy-3-carboxy-6-oxo-7-methylocta-2,4-dienoate (R05248, EC 1.13.11.-). Catalysed by 2,3-dihydroxy-p-cumate/2,3-dihydroxybenzoate 3,4-dioxygenase: AYM40_21210.
- 2-Hydroxy-3-carboxy-6-oxo-7-methylocta-2,4-dienoate <=> 2-Hydroxy-6-oxo-7-methylocta-2,4-dienoate. 2-Hydroxy-3-carboxy-6-oxo-7-methylocta-2,4-dienoate <=> 2-Hydroxy-6-oxo-7-methylocta-2,4-dienoate + CO2 (R05377, EC 4.1.1.-). Catalysed by HCOMODA/2-hydroxy-3-carboxy-muconic semialdehyde decarboxylase: AYM40_21215.
- 2-Hydroxycyclohexane-1-carbonyl-CoA <=> 2-Oxocyclohexane-1-carbonyl-CoA. 2-Hydroxycyclohexane-1-carbonyl-CoA + NAD+ <=> 2-Oxocyclohexane-1-carbonyl-CoA + NADH + H+ (R05582, EC 1.1.1.-). Catalysed by 2-hydroxycyclohexanecarboxyl-CoA dehydrogenase: AYM40_12120.
- 3-Aminopropanal <=> beta-Alanine. 3-Aminopropanal + NAD+ + H2O <=> beta-Alanine + NADH + H+ (R00904, EC 1.2.1.3). Catalysed by aldehyde dehydrogenase (NAD+): AYM40_04090, AYM40_06095, AYM40_29080, AYM40_32075, AYM40_33370.
- 8-Amino-7-(carboxyamino)nonanoate <=> Dethiobiotin. 8-Amino-7-(carboxyamino)nonanoate + ATP <=> Dethiobiotin + ADP + Orthophosphate (R12934, EC 6.3.3.3). Catalysed by dethiobiotin synthetase: AYM40_00985.
- CDP-4-dehydro-6-deoxy-D-glucose <=> CDP-4-dehydro-3,6-dideoxy-D-glucose. CDP-4-dehydro-3,6-dideoxy-D-glucose + NAD+ + H2O <=> CDP-4-dehydro-6-deoxy-D-glucose + NADH + H+ (R03391, EC 1.17.1.1). Catalysed by CDP-4-dehydro-6-deoxyglucose reductase, E3: AYM40_16275, AYM40_26560.
- CDP-4-dehydro-6-deoxy-D-glucose <=> CDP-4-dehydro-3,6-dideoxy-D-glucose. CDP-4-dehydro-3,6-dideoxy-D-glucose + NADP+ + H2O <=> CDP-4-dehydro-6-deoxy-D-glucose + NADPH + H+ (R03392, EC 1.17.1.1). Catalysed by CDP-4-dehydro-6-deoxyglucose reductase, E3: AYM40_16275, AYM40_26560.
- L-Histidine <=> Hercynine. L-Histidine + 3 S-Adenosyl-L-methionine + H+ <=> Hercynine + 3 S-Adenosyl-L-homocysteine (R01169, EC 2.1.1.44). Catalysed by L-histidine Nalpha-methyltransferase: AYM40_35415.
- GlcNAc-pyrophosphoryldecaprenol + dTDP-L-rhamnose <=> Rhamnosyl-N-acetyl-glucosaminyl-decaprenyl diphosphate. dTDP-L-rhamnose + GlcNAc-pyrophosphoryldecaprenol <=> dTDP + Rhamnosyl-N-acetyl-glucosaminyl-decaprenyl diphosphate (R12077, EC 2.4.1.289). Catalysed by N-acetylglucosaminyl-diphospho-decaprenol L-rhamnosyltransferase: AYM40_25220.
